Cardiolipin Biosynthesis CL(i-14:0/a-13:0/18:2(9Z,11Z)/a-15:0) (SMP0060832, PW061782)

Organism: Homo sapiens
Category: Disease

Description
Cardiolipin (CL) is an important component of the inner mitochondrial membrane where it constitutes about 20% of the total lipid composition. It is essential for the optimal function of numerous enzymes that are involved in mitochondrial energy metabolism. (Wikipedia) Cardiolipin biosynthesis occurs mainly in the mitochondria, but there also exists an alternative synthesis route for CDP-diacylglycerol that takes place in the endoplasmic reticulum. This second route may supplement this pathway. All membrane-localized enzymes are coloured dark green in the image. First, dihydroxyacetone phosphate (or glycerone phosphate) from glycolysis is used by the cytosolic enzyme glycerol-3-phosphate dehydrogenase [NAD(+)] to synthesize sn-glycerol 3-phosphate. Second, the mitochondrial outer membrane enzyme glycerol-3-phosphate acyltransferase esterifies an acyl-group to the sn-1 position of sn-glycerol 3-phosphate to form 1-acyl-sn-glycerol 3-phosphate (lysophosphatidic acid or LPA). Third, the enzyme 1-acyl-sn-glycerol-3-phosphate acyltransferase converts LPA into phosphatidic acid (PA or 1,2-diacyl-sn-glycerol 3-phosphate) by esterifying an acyl-group to the sn-2 position of the glycerol backbone. PA is then transferred to the inner mitochondrial membrane to continue cardiolipin synthesis. Fourth, magnesium-dependent phosphatidate cytidylyltransferase catalyzes the conversion of PA into CDP-diacylglycerol. Fifth, CDP-diacylglycerol--glycerol-3-phosphate 3-phosphatidyltransferase synthesizes phosphatidylglycerophosphate (PGP). Sixth, phosphatidylglycerophosphatase and protein-tyrosine phosphatase dephosphorylates PGP to form phosphatidylglycerol (PG). Last, cardiolipin synthase catalyzes the synthesis of cardiolipin by transferring a phosphatidyl group from a second CDP-diacylglycerol to PG. It requires a divalent metal cation cofactor. Newly synthesized cardiolipins undergo remodeling, a process carried out by the enzyme tafazzin. A mutated tafazzin gene disrupts this post-synthetic remodeling and causes Barth syndrome (BTHS), an X-linked human disease (PMID: 16973164). BTHS patients seem to lack acyl specificity and consequently, many potential cardiolipin species can exist (PMID: 16226238).

Proteins
Phosphatidate cytidylyltransferase 2 (CDS2, O95674); Cardiolipin synthase (CRLS1, Q9UJA2); CDP-diacylglycerol--glycerol-3-phosphate 3-phosphatidyltransferase, mitochondrial (PGS1, Q32NB8); Glycerol-3-phosphate acyltransferase 1, mitochondrial (GPAM, Q9HCL2); Glycerol-3-phosphate dehydrogenase [NAD(+)], cytoplasmic (GPD1, P21695); Phosphatidylglycerophosphatase and protein-tyrosine phosphatase 1 (PTPMT1, Q8WUK0); 1-acyl-sn-glycerol-3-phosphate acyltransferase epsilon (AGPAT5, Q9NUQ2)

Metabolites
Anteisotridecanoyl-CoA; CDP-DG(18:2(9Z,11Z)/a-15:0); CDP-DG(i-14:0/a-13:0); CL(i-14:0/a-13:0/18:2(9Z,11Z)/a-15:0); Coenzyme A; Cytidine monophosphate; Cytidine triphosphate; Dihydroxyacetone phosphate; Glycerol 3-phosphate; Hydrogen Ion; Isotetradecanoyl-CoA; LPA(i-14:0/0:0); NAD; NADH; PA(i-14:0/a-13:0); PG(i-14:0/a-13:0); PGP(i-14:0/a-13:0); Phosphate; Pyrophosphate; Water

Reactions and transport
1. NADH + Dihydroxyacetone phosphate + Hydrogen Ion => NAD + Glycerol 3-phosphate; catalysed by Glycerol-3-phosphate dehydrogenase [NAD(+)], cytoplasmic (GPD1)
2. Isotetradecanoyl-CoA + Glycerol 3-phosphate => Coenzyme A + LPA(i-14:0/0:0); catalysed by Glycerol-3-phosphate acyltransferase 1, mitochondrial (GPAM)
3. LPA(i-14:0/0:0) + Anteisotridecanoyl-CoA => Coenzyme A + PA(i-14:0/a-13:0); catalysed by 1-acyl-sn-glycerol-3-phosphate acyltransferase epsilon (AGPAT5)
4. Cytidine triphosphate + PA(i-14:0/a-13:0) => CDP-DG(i-14:0/a-13:0) + Pyrophosphate; catalysed by Phosphatidate cytidylyltransferase 2 (CDS2); EC 2.7.7.41
5. CDP-DG(i-14:0/a-13:0) + Glycerol 3-phosphate => Cytidine monophosphate + PGP(i-14:0/a-13:0); catalysed by CDP-diacylglycerol--glycerol-3-phosphate 3-phosphatidyltransferase, mitochondrial (PGS1); EC 2.7.8.5
6. Water + PGP(i-14:0/a-13:0) => PG(i-14:0/a-13:0) + Phosphate; catalysed by Phosphatidylglycerophosphatase and protein-tyrosine phosphatase 1 (PTPMT1)
7. PG(i-14:0/a-13:0) + CDP-DG(18:2(9Z,11Z)/a-15:0) => Cytidine monophosphate + CL(i-14:0/a-13:0/18:2(9Z,11Z)/a-15:0); catalysed by Cardiolipin synthase (CRLS1)

Linked pathways
Glycolysis via Dihydroxyacetone phosphate

References
PMID 16678169, PMID 21173190, PMID 22409430, PMID 18238778, PMID 16460752, PMID 24549054, PMID 7772607, PMID 14702039, PMID 17974005